Cardiolipin Biosynthesis CL(16:0/18:1(9Z)/16:0/22:5(7Z,10Z,13Z,16Z,19Z)) (SMP0068658, PW069671)

Organism: Mus musculus
Category: Metabolic

Reactions
1. NADH + Dihydroxyacetone phosphate + Hydrogen Ion => NAD + Glycerol 3-phosphate; catalyst: Glycerol-3-phosphate dehydrogenase [NAD(+)], cytoplasmic (Gpd1)
2. Palmityl-CoA + Glycerol 3-phosphate => Coenzyme A + LPA(16:0/0:0); catalyst: Glycerol-3-phosphate acyltransferase 1, mitochondrial (Gpam)
3. Oleoyl-CoA + LPA(16:0/0:0) => Coenzyme A + PA(16:0/18:1(9Z)); catalyst: 1-acyl-sn-glycerol-3-phosphate acyltransferase epsilon (Agpat5)
4. Transport: PA(16:0/18:1(9Z)) [Mitochondrial Outer Membrane] => PA(16:0/18:1(9Z)) [Mitochondrial Inner Membrane]
5. PA(16:0/18:1(9Z)) + Cytidine triphosphate => CDP-DG(16:0/18:1(9Z)) + Pyrophosphate; catalyst: Phosphatidate cytidylyltransferase 2 (Cds2); EC 2.7.7.41
6. CDP-DG(16:0/18:1(9Z)) + Glycerol 3-phosphate => Cytidine monophosphate + PGP(16:0/18:1(9Z)); catalyst: CDP-diacylglycerol--glycerol-3-phosphate 3-phosphatidyltransferase, mitochondrial (Pgs1); EC 2.7.8.5
7. Water + PGP(16:0/18:1(9Z)) => PG(16:0/18:1(9Z)) + Phosphate; catalyst: Phosphatidylglycerophosphatase and protein-tyrosine phosphatase 1 (Ptpmt1)
8. PG(16:0/18:1(9Z)) + CDP-DG(16:0/22:5(7Z,10Z,13Z,16Z,19Z)) => Cytidine monophosphate + CL(16:0/18:1(9Z)/16:0/22:5(7Z,10Z,13Z,16Z,19Z)); catalyst: Cardiolipin synthase (CMP-forming) (Crls1)

Linked pathways
Glycolysis via Dihydroxyacetone phosphate

Proteins
Glycerol-3-phosphate acyltransferase 1, mitochondrial (Gpam, Q61586); Phosphatidylglycerophosphatase and protein-tyrosine phosphatase 1 (Ptpmt1, Q66GT5); CDP-diacylglycerol--glycerol-3-phosphate 3-phosphatidyltransferase, mitochondrial (Pgs1, Q8BHF7); Phosphatidate cytidylyltransferase 2 (Cds2, Q99L43); 1-acyl-sn-glycerol-3-phosphate acyltransferase epsilon (Agpat5, Q9D1E8); Cardiolipin synthase (CMP-forming) (Crls1, Q80ZM8); Glycerol-3-phosphate dehydrogenase [NAD(+)], cytoplasmic (Gpd1, P13707)

Metabolites
CDP-DG(16:0/18:1(9Z)); CDP-DG(16:0/22:5(7Z,10Z,13Z,16Z,19Z)); CL(16:0/18:1(9Z)/16:0/22:5(7Z,10Z,13Z,16Z,19Z)); Coenzyme A; Cytidine monophosphate; Cytidine triphosphate; Dihydroxyacetone phosphate; Glycerol 3-phosphate; Hydrogen Ion; LPA(16:0/0:0); NAD; NADH; Oleoyl-CoA; PA(16:0/18:1(9Z)); PG(16:0/18:1(9Z)); PGP(16:0/18:1(9Z)); Palmityl-CoA; Phosphate; Pyrophosphate; Water

Description
Cardiolipin (CL) is an important component of the inner mitochondrial membrane where it constitutes about 20% of the total lipid composition. It is essential for the optimal function of numerous enzymes that are involved in mitochondrial energy metabolism (Wikipedia). Cardiolipin biosynthesis occurs mainly in the mitochondria, but there also exists an alternative synthesis route for CDP-diacylglycerol that takes place in the endoplasmic reticulum. This second route may supplement this pathway. All membrane-localized enzymes are coloured dark green in the image. First, dihydroxyacetone phosphate (or glycerone phosphate) from glycolysis is used by the cytosolic enzyme glycerol-3-phosphate dehydrogenase [NAD(+)] to synthesize sn-glycerol 3-phosphate. Second, the mitochondrial outer membrane enzyme glycerol-3-phosphate acyltransferase esterifies an acyl-group to the sn-1 position of sn-glycerol 3-phosphate to form 1-acyl-sn-glycerol 3-phosphate (lysophosphatidic acid or LPA). Third, the enzyme 1-acyl-sn-glycerol-3-phosphate acyltransferase converts LPA into phosphatidic acid (PA or 1,2-diacyl-sn-glycerol 3-phosphate) by esterifying an acyl-group to the sn-2 position of the glycerol backbone. PA is then transferred to the inner mitochondrial membrane to continue cardiolipin synthesis. Fourth, magnesium-dependent phosphatidate cytidylyltransferase catalyzes the conversion of PA into CDP-diacylglycerol. Fifth, CDP-diacylglycerol--glycerol-3-phosphate 3-phosphatidyltransferase synthesizes phosphatidylglycerophosphate (PGP). Sixth, phosphatidylglycerophosphatase and protein-tyrosine phosphatase dephosphorylates PGP to form phosphatidylglycerol (PG). Last, cardiolipin synthase catalyzes the synthesis of cardiolipin by transferring a phosphatidyl group from a second CDP-diacylglycerol to PG. It requires a divalent metal cation cofactor.